GSMNTB1_1 (Braden-Griebel/mycogeneexplorer): Reactions with no subsystem (part 2 of 3)
Organism: Mycobacterium tuberculosis H37Rv
808 reactions and 721 genes.

reaction | equation | compartment | EC | gene rule | PMID
R637 | ATP + 0.8 CYCLOPROPYL_MEROACYL_ACP + 0.05 CIS_METHOXY_MEROACYL_ACP + 0.05 CIS_KETO_MEROACYL_ACP + 0.05 TRANS_METHOXY_MEROACYL_ACP + 0.05 TRANS_KETO_MEROACYL_ACP => PI + ACP + MEROACYL_AMP | several | - | fadD32 [Rv3801c] | -
R638 | HEXACOSANOYL_COA_CO2 + MEROACYL_AMP => CO2 + COA + AMP + C78_3_OXY_MYCOLATE_ENZ | several | - | pks13 [Rv3800c] | -
R639 | NADPH + C78_3_OXY_MYCOLATE_ENZ => C78MYCOLATE_ENZ | several | - | - | -
R640 | PPM + C78MYCOLATE_ENZ => C78MYCOLATE_PP | several | - | Rv3802c | -
R628 | 16 NADPH + 8 MALACP + CIS_DELTA_3_ENOYL_C22_ACYL_ACP => 16 NADP + 8 CO2 + 8 ACP + CIS_DELTA_19_ENOYL_C38_ACYL_ACP | several | - | kasA [Rv2245] or kasB [Rv2246] and fabG1 [Rv1483] or fabG2 [Rv1350] or fabG3 [Rv2002] or fabG4 [Rv0242c] or Rv2766c and fcoT [Rv0098] or htdZ [Rv0130] and inhA [Rv1484] | -
R629 | NADPH + MALACP + CIS_DELTA_19_ENOYL_C38_ACYL_ACP => NADP + CO2 + ACP + CIS_DELTA_2_3_44_21_ENOYL_C40_ACYL_ACP | several | - | kasA [Rv2245] or kasB [Rv2246] and fabG1 [Rv1483] or fabG2 [Rv1350] or fabG3 [Rv2002] or fabG4 [Rv0242c] or Rv2766c and fcoT [Rv0098] or htdZ [Rv0130] and echA10 [Rv1142c] or echA11 [Rv1141c] | -
R630 | 16 NADPH + 8 MALACP + CIS_DELTA_2_3_44_21_ENOYL_C40_ACYL_ACP => 16 NADP + 8 CO2 + 8 ACP + CIS_DELTA_2_19_44_37_ENOYL_C56_ACYL_ACP | several | - | kasA [Rv2245] or kasB [Rv2246] and fabG1 [Rv1483] or fabG2 [Rv1350] or fabG3 [Rv2002] or fabG4 [Rv0242c] or Rv2766c and fcoT [Rv0098] or htdZ [Rv0130] and inhA [Rv1484] | -
R631 | SAM + CIS_DELTA_2_19_44_37_ENOYL_C56_ACYL_ACP => SAH + CIS_DELTA_37_ENOYL_METHY_HYDROXY_C56_ACYL_ACP | several | - | mmaA4 [Rv0642c] | -
R632 | 2 NADP + 2 SAM + CIS_DELTA_37_ENOYL_METHY_HYDROXY_C56_ACYL_ACP => 2 NADPH + 2 SAH + CIS_METHOXY_MEROACYL_ACP | several | - | mmaA3 [Rv0643c] and mmaA2 [Rv0644c] | -
R633 | 2 NADP + SAM + CIS_DELTA_37_ENOYL_METHY_HYDROXY_C56_ACYL_ACP => 2 NADPH + SAH + CIS_KETO_MEROACYL_ACP | several | - | mmaA2 [Rv0644c] | -
R634 | NADP + SAM + CIS_DELTA_37_ENOYL_METHY_HYDROXY_C56_ACYL_ACP => NADPH + SAH + CIS_DELTA_37_ENOYL_DIMETHY_HYDROXY_C56_ACYL_ACP | several | - | mmaA1 [Rv0645c] | -
R635 | 2 NADP + 2 SAM + CIS_DELTA_37_ENOYL_DIMETHY_HYDROXY_C56_ACYL_ACP => 2 NADPH + 2 SAH + TRANS_METHOXY_MEROACYL_ACP | several | - | mmaA3 [Rv0643c] and cmaA2 [Rv0503c] | -
R636 | 2 NADP + SAM + CIS_DELTA_37_ENOYL_DIMETHY_HYDROXY_C56_ACYL_ACP => 2 NADPH + SAH + TRANS_KETO_MEROACYL_ACP | several | - | cmaA2 [Rv0503c] | -
LM | 3.6 PPM + 0.2 AC3PIM2 => 3.6 DPP + LM | several | - | - | -
R577 | NAD + COA + FAD + PENTADECANOYL_COA => NADH + ACCOA + FADH2 + TRIDECANOYL_COA | several | - | fadE1 [Rv0131c] or fadE2 [Rv0154c] or Rv0215c or fadE4 [Rv0231] or fadE5 [Rv0244c] or fadE6 [Rv0271c] or fadE7 [Rv0400c] or fadE9 [Rv0752c] or fadE10 [Rv0873] or fadE12 [Rv0972c] or fadE13 [Rv0975c] or mbtN [Rv1346] or fadE15 [Rv1467c] or fadE16 [Rv1679] or fadE18 [Rv1933c] or fadE17 [Rv1934c] or fadE20 [Rv2724c] or fadE21 [Rv2789c] or fadE22 [Rv3061c] or fadE24 [Rv3139] or fadE23 [Rv3140] or fadE25 [Rv3274c] or fadE26 [Rv3504] or fadE27 [Rv3505] or fadE29 [Rv3543c] or fadE28 [Rv3544c] or fadE30 [Rv3560c] or fadE31 [Rv3562] or fadE32 [Rv3563] or fadE33 [Rv3564] or fadE34 [Rv3573c] or fadE36 [Rv3761c] or fadE35 [Rv3797] or fadE8 [Rv0672] or fadE19 [Rv2500c] and echA1 [Rv0222] or echA2 [Rv0456c] or echA3 [Rv0632c] or echA4 [Rv0673] or echA5 [Rv0675] or echA7 [Rv0971c] or echA8 [Rv1070c] or echA9 [Rv1071c] or echA11 [Rv1141c] or echA10 [Rv1142c] or echA12 [Rv1472] or echA13 [Rv1935c] or echA14 [Rv2486] or echA15 [Rv2679] or echA16 [Rv2831] or echA17 [Rv3039c] or echA19 [Rv3516] or echA20 [Rv3550] or echA21 [Rv3774] or echA6 [Rv0905] and fadB2 [Rv0468] or fadB3 [Rv1715] or fadB5 [Rv1912c] or fadB4 [Rv3141] and fadA2 [Rv0243] or fadA3 [Rv1074c] or fadA5 [Rv3546] or fadA6 [Rv3556c] or fadA4 [Rv1323] or Rv0859 | -
R483 | ACCOA + CYS_NG_INS => COA + MYCOTHIOL | several | - | mshD [Rv0819] | -
R491 | ACCOA + MBT_HOLO + MALCOA => 2 COA + MBTCD_HBA | several | - | mbtC [Rv2382c] and mbtD [Rv2381c] | -
R492 | MBTA_SAL + MBTB_SER + MBTE_LYS + MBTF_LYS + MBTCD_HBA => 5 MBT_HOLO + MBT | several | - | - | -
R493 | 2 NADPH + 2 ACCOA + MBT => 2 NADP + 2 COA + MBTSEC | several | - | - | -
R923 | ATP + 0.001 MBTSEC + 0.001 MBTWALL => ADP + PI + FE3 | several | - | - | - Closed in the default model.
R124 | NADPH + FE3 <=> NADP + FE2 | several | - | fprA [Rv3106] | -
R411 | FE2 + CYS => FERO + ALA | several | - | iscS [Rv3025c] or csd [Rv1464] | -
R246 | NADH + PYR + NH3 <=> NAD + ALA | several | - | ald [Rv2780] | -
R698 | ALA <=> DALA | several | - | alr [Rv3423c] | -
R699 | ATP + 2 DALA => ADP + PI + ALAALA | several | - | ddlA [Rv2981c] | -
R723 | ATP + ALA + 0.3 UDPNAM + 0.7 UDPNGM <=> ADP + PI + UDP_91_NAM_58_NGM_93_ALA | several | - | murC [Rv2152c] | -
R494 | 18 NADPH + 9 ACCOA + MBT => 18 NADP + 9 COA + MBTWALL | several | - | - | -
R487 | ATP + SAL + MBT_HOLO => PPi + AMP + MBTA_SAL | several | - | mbtA [Rv2384] | -
R488 | ATP + SER + MBT_HOLO => PPi + AMP + MBTB_SER | several | - | mbtB [Rv2383c] | -
R489 | ATP + LYS + MBT_HOLO => PPi + AMP + MBTE_LYS | several | - | mbtE [Rv2380c] | -
R490 | ATP + LYS + MBT_HOLO => PPi + AMP + MBTF_LYS | several | - | mbtE [Rv2380c] | -
R495 | ACCOA + BIOTIN_CO2 => 0.999 BIOT + MALCOA | several | - | accD3 [Rv0904c] or accD1 [Rv2502c] or accD2 [Rv0974c] or accD3 [Rv0904c] or accD4 [Rv3799c] or accD5 [Rv3280] or accD6 [Rv2247] | -
R615 | 20 NADPH + 5 SMMALONYLCOA + 5 MALCOA + HEXANOYL_COA => 20 NADP + 10 CO2 + 11 COA + PENTA_METHYL_TRICONTANOYL | several | - | pks12 [Rv2048c] | -
R616 | COA + PENTA_METHYL_TRICONTANOYL => PENTA_METHYL_TRICONTANOYL_COA | several | - | pks12 [Rv2048c] | -
R617 | ATP + PENTA_METHYL_TRICONTANOYL_COA => ADP + PHOSPHO_PENTA_METHYL_TRICONTANOYL_COA | several | - | - | -
MPD | 1.01 GDPMAN + 1.01 PHOSPHO_PENTA_METHYL_TRICONTANOYL_COA => 1.01 GDP + 1.01 COA + MPD | several | - | - | -
R651 | ATP + 5 NADPH + 2 SMMALONYLCOA + 3 MALCOA + DOCOSANOYL_COA => 5 NADP + PPi + 5 CO2 + AMP + PHTHIODIOLONE [A] | several | - | ppsA [Rv2931] and ppsB [Rv2932] and ppsC [Rv2933] and ppsD [Rv2934] and ppsE [Rv2935] | -
R716 | ACCOA + GA1P <=> COA + NAGA1P | several | - | - | -
R717 | UTP + NAGA1P => PPi + UDPNAG | several | - | glmU [Rv1018c] | -
R480 | IP + UDPNAG => PI + UDP + NAG_INS | several | - | mshA [Rv0486] | -
R481 | NAG_INS => AC + NG_INS | several | - | mshB [Rv1170] | -
R482 | ATP + CYS + NG_INS => PPi + AMP + CYS_NG_INS | several | - | Rv2130 | -
R718 | PEP + UDPNAG <=> UDPNAGPEE | several | - | murA [Rv1315] | -
R719 | NADPH + UDPNAGPEE => NADP + UDPNAM | several | - | murB [Rv0482] | -
R722 | NADPH + UDPNAM => NADP + UDPNGM | several | - | Rv3818 | -
R578 | NAD + COA + FAD + TRIDECANOYL_COA => NADH + ACCOA + FADH2 + UNDECANOYL_COA | several | - | fadE1 [Rv0131c] or fadE2 [Rv0154c] or Rv0215c or fadE4 [Rv0231] or fadE5 [Rv0244c] or fadE6 [Rv0271c] or fadE7 [Rv0400c] or fadE9 [Rv0752c] or fadE10 [Rv0873] or fadE12 [Rv0972c] or fadE13 [Rv0975c] or mbtN [Rv1346] or fadE15 [Rv1467c] or fadE16 [Rv1679] or fadE18 [Rv1933c] or fadE17 [Rv1934c] or fadE20 [Rv2724c] or fadE21 [Rv2789c] or fadE22 [Rv3061c] or fadE24 [Rv3139] or fadE23 [Rv3140] or fadE25 [Rv3274c] or fadE26 [Rv3504] or fadE27 [Rv3505] or fadE29 [Rv3543c] or fadE28 [Rv3544c] or fadE30 [Rv3560c] or fadE31 [Rv3562] or fadE32 [Rv3563] or fadE33 [Rv3564] or fadE34 [Rv3573c] or fadE36 [Rv3761c] or fadE35 [Rv3797] or fadE8 [Rv0672] or fadE19 [Rv2500c] and echA1 [Rv0222] or echA2 [Rv0456c] or echA3 [Rv0632c] or echA4 [Rv0673] or echA5 [Rv0675] or echA7 [Rv0971c] or echA8 [Rv1070c] or echA9 [Rv1071c] or echA11 [Rv1141c] or echA10 [Rv1142c] or echA12 [Rv1472] or echA13 [Rv1935c] or echA14 [Rv2486] or echA15 [Rv2679] or echA16 [Rv2831] or echA17 [Rv3039c] or echA19 [Rv3516] or echA20 [Rv3550] or echA21 [Rv3774] or echA6 [Rv0905] and fadB2 [Rv0468] or fadB3 [Rv1715] or fadB5 [Rv1912c] or fadB4 [Rv3141] and fadA2 [Rv0243] or fadA3 [Rv1074c] or fadA5 [Rv3546] or fadA6 [Rv3556c] or fadA4 [Rv1323] or Rv0859 | -
R579 | NAD + COA + FAD + UNDECANOYL_COA => NADH + ACCOA + FADH2 + NONANOYL_COA | several | - | fadE1 [Rv0131c] or fadE2 [Rv0154c] or Rv0215c or fadE4 [Rv0231] or fadE5 [Rv0244c] or fadE6 [Rv0271c] or fadE7 [Rv0400c] or fadE9 [Rv0752c] or fadE10 [Rv0873] or fadE12 [Rv0972c] or fadE13 [Rv0975c] or mbtN [Rv1346] or fadE15 [Rv1467c] or fadE16 [Rv1679] or fadE18 [Rv1933c] or fadE17 [Rv1934c] or fadE20 [Rv2724c] or fadE21 [Rv2789c] or fadE22 [Rv3061c] or fadE24 [Rv3139] or fadE23 [Rv3140] or fadE25 [Rv3274c] or fadE26 [Rv3504] or fadE27 [Rv3505] or fadE29 [Rv3543c] or fadE28 [Rv3544c] or fadE30 [Rv3560c] or fadE31 [Rv3562] or fadE32 [Rv3563] or fadE33 [Rv3564] or fadE34 [Rv3573c] or fadE36 [Rv3761c] or fadE35 [Rv3797] or fadE8 [Rv0672] or fadE19 [Rv2500c] and echA1 [Rv0222] or echA2 [Rv0456c] or echA3 [Rv0632c] or echA4 [Rv0673] or echA5 [Rv0675] or echA7 [Rv0971c] or echA8 [Rv1070c] or echA9 [Rv1071c] or echA11 [Rv1141c] or echA10 [Rv1142c] or echA12 [Rv1472] or echA13 [Rv1935c] or echA14 [Rv2486] or echA15 [Rv2679] or echA16 [Rv2831] or echA17 [Rv3039c] or echA19 [Rv3516] or echA20 [Rv3550] or echA21 [Rv3774] or echA6 [Rv0905] and fadB2 [Rv0468] or fadB3 [Rv1715] or fadB5 [Rv1912c] or fadB4 [Rv3141] and fadA2 [Rv0243] or fadA3 [Rv1074c] or fadA5 [Rv3546] or fadA6 [Rv3556c] or fadA4 [Rv1323] or Rv0859 | -
R580 | NAD + COA + FAD + NONANOYL_COA => NADH + ACCOA + FADH2 + HEPTANOYL_COA | several | - | fadE1 [Rv0131c] or fadE2 [Rv0154c] or Rv0215c or fadE4 [Rv0231] or fadE5 [Rv0244c] or fadE6 [Rv0271c] or fadE7 [Rv0400c] or fadE9 [Rv0752c] or fadE10 [Rv0873] or fadE12 [Rv0972c] or fadE13 [Rv0975c] or mbtN [Rv1346] or fadE15 [Rv1467c] or fadE16 [Rv1679] or fadE18 [Rv1933c] or fadE17 [Rv1934c] or fadE20 [Rv2724c] or fadE21 [Rv2789c] or fadE22 [Rv3061c] or fadE24 [Rv3139] or fadE23 [Rv3140] or fadE25 [Rv3274c] or fadE26 [Rv3504] or fadE27 [Rv3505] or fadE29 [Rv3543c] or fadE28 [Rv3544c] or fadE30 [Rv3560c] or fadE31 [Rv3562] or fadE32 [Rv3563] or fadE33 [Rv3564] or fadE34 [Rv3573c] or fadE36 [Rv3761c] or fadE35 [Rv3797] or fadE8 [Rv0672] or fadE19 [Rv2500c] and echA1 [Rv0222] or echA2 [Rv0456c] or echA3 [Rv0632c] or echA4 [Rv0673] or echA5 [Rv0675] or echA7 [Rv0971c] or echA8 [Rv1070c] or echA9 [Rv1071c] or echA11 [Rv1141c] or echA10 [Rv1142c] or echA12 [Rv1472] or echA13 [Rv1935c] or echA14 [Rv2486] or echA15 [Rv2679] or echA16 [Rv2831] or echA17 [Rv3039c] or echA19 [Rv3516] or echA20 [Rv3550] or echA21 [Rv3774] or echA6 [Rv0905] and fadB2 [Rv0468] or fadB3 [Rv1715] or fadB5 [Rv1912c] or fadB4 [Rv3141] and fadA2 [Rv0243] or fadA3 [Rv1074c] or fadA5 [Rv3546] or fadA6 [Rv3556c] or fadA4 [Rv1323] or Rv0859 | -
R581 | NAD + COA + FAD + HEPTANOYL_COA => NADH + ACCOA + FADH2 + PENTANOYL_COA | several | - | fadE1 [Rv0131c] or fadE2 [Rv0154c] or Rv0215c or fadE4 [Rv0231] or fadE5 [Rv0244c] or fadE6 [Rv0271c] or fadE7 [Rv0400c] or fadE9 [Rv0752c] or fadE10 [Rv0873] or fadE12 [Rv0972c] or fadE13 [Rv0975c] or mbtN [Rv1346] or fadE15 [Rv1467c] or fadE16 [Rv1679] or fadE18 [Rv1933c] or fadE17 [Rv1934c] or fadE20 [Rv2724c] or fadE21 [Rv2789c] or fadE22 [Rv3061c] or fadE24 [Rv3139] or fadE23 [Rv3140] or fadE25 [Rv3274c] or fadE26 [Rv3504] or fadE27 [Rv3505] or fadE29 [Rv3543c] or fadE28 [Rv3544c] or fadE30 [Rv3560c] or fadE31 [Rv3562] or fadE32 [Rv3563] or fadE33 [Rv3564] or fadE34 [Rv3573c] or fadE36 [Rv3761c] or fadE35 [Rv3797] or fadE8 [Rv0672] or fadE19 [Rv2500c] and echA1 [Rv0222] or echA2 [Rv0456c] or echA3 [Rv0632c] or echA4 [Rv0673] or echA5 [Rv0675] or echA7 [Rv0971c] or echA8 [Rv1070c] or echA9 [Rv1071c] or echA11 [Rv1141c] or echA10 [Rv1142c] or echA12 [Rv1472] or echA13 [Rv1935c] or echA14 [Rv2486] or echA15 [Rv2679] or echA16 [Rv2831] or echA17 [Rv3039c] or echA19 [Rv3516] or echA20 [Rv3550] or echA21 [Rv3774] or echA6 [Rv0905] and fadB2 [Rv0468] or fadB3 [Rv1715] or fadB5 [Rv1912c] or fadB4 [Rv3141] and fadA2 [Rv0243] or fadA3 [Rv1074c] or fadA5 [Rv3546] or fadA6 [Rv3556c] or fadA4 [Rv1323] or Rv0859 | -
R582 | NAD + COA + FAD + PENTANOYL_COA => NADH + ACCOA + PROPIONYLCOA + FADH2 | several | - | fadE1 [Rv0131c] or fadE2 [Rv0154c] or Rv0215c or fadE4 [Rv0231] or fadE5 [Rv0244c] or fadE6 [Rv0271c] or fadE7 [Rv0400c] or fadE9 [Rv0752c] or fadE10 [Rv0873] or fadE12 [Rv0972c] or fadE13 [Rv0975c] or mbtN [Rv1346] or fadE15 [Rv1467c] or fadE16 [Rv1679] or fadE18 [Rv1933c] or fadE17 [Rv1934c] or fadE20 [Rv2724c] or fadE21 [Rv2789c] or fadE22 [Rv3061c] or fadE24 [Rv3139] or fadE23 [Rv3140] or fadE25 [Rv3274c] or fadE26 [Rv3504] or fadE27 [Rv3505] or fadE29 [Rv3543c] or fadE28 [Rv3544c] or fadE30 [Rv3560c] or fadE31 [Rv3562] or fadE32 [Rv3563] or fadE33 [Rv3564] or fadE34 [Rv3573c] or fadE36 [Rv3761c] or fadE35 [Rv3797] or fadE8 [Rv0672] or fadE19 [Rv2500c] and echA1 [Rv0222] or echA2 [Rv0456c] or echA3 [Rv0632c] or echA4 [Rv0673] or echA5 [Rv0675] or echA7 [Rv0971c] or echA8 [Rv1070c] or echA9 [Rv1071c] or echA11 [Rv1141c] or echA10 [Rv1142c] or echA12 [Rv1472] or echA13 [Rv1935c] or echA14 [Rv2486] or echA15 [Rv2679] or echA16 [Rv2831] or echA17 [Rv3039c] or echA19 [Rv3516] or echA20 [Rv3550] or echA21 [Rv3774] or echA6 [Rv0905] and fadB2 [Rv0468] or fadB3 [Rv1715] or fadB5 [Rv1912c] or fadB4 [Rv3141] and fadA2 [Rv0243] or fadA3 [Rv1074c] or fadA5 [Rv3546] or fadA6 [Rv3556c] or fadA4 [Rv1323] or Rv0859 | -
R576 | NAD + COA + FAD + HEPTADECANOYL_COA => NADH + ACCOA + FADH2 + PENTADECANOYL_COA | several | - | fadE1 [Rv0131c] or fadE2 [Rv0154c] or Rv0215c or fadE4 [Rv0231] or fadE5 [Rv0244c] or fadE6 [Rv0271c] or fadE7 [Rv0400c] or fadE9 [Rv0752c] or fadE10 [Rv0873] or fadE12 [Rv0972c] or fadE13 [Rv0975c] or mbtN [Rv1346] or fadE15 [Rv1467c] or fadE16 [Rv1679] or fadE18 [Rv1933c] or fadE17 [Rv1934c] or fadE20 [Rv2724c] or fadE21 [Rv2789c] or fadE22 [Rv3061c] or fadE24 [Rv3139] or fadE23 [Rv3140] or fadE25 [Rv3274c] or fadE26 [Rv3504] or fadE27 [Rv3505] or fadE29 [Rv3543c] or fadE28 [Rv3544c] or fadE30 [Rv3560c] or fadE31 [Rv3562] or fadE32 [Rv3563] or fadE33 [Rv3564] or fadE34 [Rv3573c] or fadE36 [Rv3761c] or fadE35 [Rv3797] or fadE8 [Rv0672] or fadE19 [Rv2500c] and echA1 [Rv0222] or echA2 [Rv0456c] or echA3 [Rv0632c] or echA4 [Rv0673] or echA5 [Rv0675] or echA7 [Rv0971c] or echA8 [Rv1070c] or echA9 [Rv1071c] or echA11 [Rv1141c] or echA10 [Rv1142c] or echA12 [Rv1472] or echA13 [Rv1935c] or echA14 [Rv2486] or echA15 [Rv2679] or echA16 [Rv2831] or echA17 [Rv3039c] or echA19 [Rv3516] or echA20 [Rv3550] or echA21 [Rv3774] or echA6 [Rv0905] and fadB2 [Rv0468] or fadB3 [Rv1715] or fadB5 [Rv1912c] or fadB4 [Rv3141] and fadA2 [Rv0243] or fadA3 [Rv1074c] or fadA5 [Rv3546] or fadA6 [Rv3556c] or fadA4 [Rv1323] or Rv0859 | -
R575 | NAD + COA + FAD + NONADECANOYL_COA => NADH + ACCOA + FADH2 + HEPTADECANOYL_COA | several | - | fadE1 [Rv0131c] or fadE2 [Rv0154c] or Rv0215c or fadE4 [Rv0231] or fadE5 [Rv0244c] or fadE6 [Rv0271c] or fadE7 [Rv0400c] or fadE9 [Rv0752c] or fadE10 [Rv0873] or fadE12 [Rv0972c] or fadE13 [Rv0975c] or mbtN [Rv1346] or fadE15 [Rv1467c] or fadE16 [Rv1679] or fadE18 [Rv1933c] or fadE17 [Rv1934c] or fadE20 [Rv2724c] or fadE21 [Rv2789c] or fadE22 [Rv3061c] or fadE24 [Rv3139] or fadE23 [Rv3140] or fadE25 [Rv3274c] or fadE26 [Rv3504] or fadE27 [Rv3505] or fadE29 [Rv3543c] or fadE28 [Rv3544c] or fadE30 [Rv3560c] or fadE31 [Rv3562] or fadE32 [Rv3563] or fadE33 [Rv3564] or fadE34 [Rv3573c] or fadE36 [Rv3761c] or fadE35 [Rv3797] or fadE8 [Rv0672] or fadE19 [Rv2500c] and echA1 [Rv0222] or echA2 [Rv0456c] or echA3 [Rv0632c] or echA4 [Rv0673] or echA5 [Rv0675] or echA7 [Rv0971c] or echA8 [Rv1070c] or echA9 [Rv1071c] or echA11 [Rv1141c] or echA10 [Rv1142c] or echA12 [Rv1472] or echA13 [Rv1935c] or echA14 [Rv2486] or echA15 [Rv2679] or echA16 [Rv2831] or echA17 [Rv3039c] or echA19 [Rv3516] or echA20 [Rv3550] or echA21 [Rv3774] or echA6 [Rv0905] and fadB2 [Rv0468] or fadB3 [Rv1715] or fadB5 [Rv1912c] or fadB4 [Rv3141] and fadA2 [Rv0243] or fadA3 [Rv1074c] or fadA5 [Rv3546] or fadA6 [Rv3556c] or fadA4 [Rv1323] or Rv0859 | -
R552 | NAD + COA + FAD + OCTACOSANOYL_COA => NADH + ACCOA + FADH2 + HEXACOSANOYL_COA | several | - | fadE1 [Rv0131c] or fadE2 [Rv0154c] or Rv0215c or fadE4 [Rv0231] or fadE5 [Rv0244c] or fadE6 [Rv0271c] or fadE7 [Rv0400c] or fadE9 [Rv0752c] or fadE10 [Rv0873] or fadE12 [Rv0972c] or fadE13 [Rv0975c] or mbtN [Rv1346] or fadE15 [Rv1467c] or fadE16 [Rv1679] or fadE18 [Rv1933c] or fadE17 [Rv1934c] or fadE20 [Rv2724c] or fadE21 [Rv2789c] or fadE22 [Rv3061c] or fadE24 [Rv3139] or fadE23 [Rv3140] or fadE25 [Rv3274c] or fadE26 [Rv3504] or fadE27 [Rv3505] or fadE29 [Rv3543c] or fadE28 [Rv3544c] or fadE30 [Rv3560c] or fadE31 [Rv3562] or fadE32 [Rv3563] or fadE33 [Rv3564] or fadE34 [Rv3573c] or fadE36 [Rv3761c] or fadE35 [Rv3797] or fadE8 [Rv0672] or fadE19 [Rv2500c] and echA1 [Rv0222] or echA2 [Rv0456c] or echA3 [Rv0632c] or echA4 [Rv0673] or echA5 [Rv0675] or echA7 [Rv0971c] or echA8 [Rv1070c] or echA9 [Rv1071c] or echA11 [Rv1141c] or echA10 [Rv1142c] or echA12 [Rv1472] or echA13 [Rv1935c] or echA14 [Rv2486] or echA15 [Rv2679] or echA16 [Rv2831] or echA17 [Rv3039c] or echA19 [Rv3516] or echA20 [Rv3550] or echA21 [Rv3774] or echA6 [Rv0905] and fadB2 [Rv0468] or fadB3 [Rv1715] or fadB5 [Rv1912c] or fadB4 [Rv3141] and fadA2 [Rv0243] or fadA3 [Rv1074c] or fadA5 [Rv3546] or fadA6 [Rv3556c] or fadA4 [Rv1323] or Rv0859 | -
R508 | BIOTIN_CO2 + HEXACOSANOYL_COA => BIOT + HEXACOSANOYL_COA_CO2 | several | - | accD5 [Rv3280] and accD4 [Rv3799c] and accA3 [Rv3285] | -
R553 | NAD + COA + FAD + HEXACOSANOYL_COA => NADH + ACCOA + FADH2 + TETRACOSANOYL_COA | several | - | fadE1 [Rv0131c] or fadE2 [Rv0154c] or Rv0215c or fadE4 [Rv0231] or fadE5 [Rv0244c] or fadE6 [Rv0271c] or fadE7 [Rv0400c] or fadE9 [Rv0752c] or fadE10 [Rv0873] or fadE12 [Rv0972c] or fadE13 [Rv0975c] or mbtN [Rv1346] or fadE15 [Rv1467c] or fadE16 [Rv1679] or fadE18 [Rv1933c] or fadE17 [Rv1934c] or fadE20 [Rv2724c] or fadE21 [Rv2789c] or fadE22 [Rv3061c] or fadE24 [Rv3139] or fadE23 [Rv3140] or fadE25 [Rv3274c] or fadE26 [Rv3504] or fadE27 [Rv3505] or fadE29 [Rv3543c] or fadE28 [Rv3544c] or fadE30 [Rv3560c] or fadE31 [Rv3562] or fadE32 [Rv3563] or fadE33 [Rv3564] or fadE34 [Rv3573c] or fadE36 [Rv3761c] or fadE35 [Rv3797] or fadE8 [Rv0672] or fadE19 [Rv2500c] and echA1 [Rv0222] or echA2 [Rv0456c] or echA3 [Rv0632c] or echA4 [Rv0673] or echA5 [Rv0675] or echA7 [Rv0971c] or echA8 [Rv1070c] or echA9 [Rv1071c] or echA11 [Rv1141c] or echA10 [Rv1142c] or echA12 [Rv1472] or echA13 [Rv1935c] or echA14 [Rv2486] or echA15 [Rv2679] or echA16 [Rv2831] or echA17 [Rv3039c] or echA19 [Rv3516] or echA20 [Rv3550] or echA21 [Rv3774] or echA6 [Rv0905] and fadB2 [Rv0468] or fadB3 [Rv1715] or fadB5 [Rv1912c] or fadB4 [Rv3141] and fadA2 [Rv0243] or fadA3 [Rv1074c] or fadA5 [Rv3546] or fadA6 [Rv3556c] or fadA4 [Rv1323] or Rv0859 | -
R554 | NAD + COA + FAD + TETRACOSANOYL_COA => NADH + ACCOA + FADH2 + DOCOSANOYL_COA | several | - | fadE1 [Rv0131c] or fadE2 [Rv0154c] or Rv0215c or fadE4 [Rv0231] or fadE5 [Rv0244c] or fadE6 [Rv0271c] or fadE7 [Rv0400c] or fadE9 [Rv0752c] or fadE10 [Rv0873] or fadE12 [Rv0972c] or fadE13 [Rv0975c] or mbtN [Rv1346] or fadE15 [Rv1467c] or fadE16 [Rv1679] or fadE18 [Rv1933c] or fadE17 [Rv1934c] or fadE20 [Rv2724c] or fadE21 [Rv2789c] or fadE22 [Rv3061c] or fadE24 [Rv3139] or fadE23 [Rv3140] or fadE25 [Rv3274c] or fadE26 [Rv3504] or fadE27 [Rv3505] or fadE29 [Rv3543c] or fadE28 [Rv3544c] or fadE30 [Rv3560c] or fadE31 [Rv3562] or fadE32 [Rv3563] or fadE33 [Rv3564] or fadE34 [Rv3573c] or fadE36 [Rv3761c] or fadE35 [Rv3797] or fadE8 [Rv0672] or fadE19 [Rv2500c] and echA1 [Rv0222] or echA2 [Rv0456c] or echA3 [Rv0632c] or echA4 [Rv0673] or echA5 [Rv0675] or echA7 [Rv0971c] or echA8 [Rv1070c] or echA9 [Rv1071c] or echA11 [Rv1141c] or echA10 [Rv1142c] or echA12 [Rv1472] or echA13 [Rv1935c] or echA14 [Rv2486] or echA15 [Rv2679] or echA16 [Rv2831] or echA17 [Rv3039c] or echA19 [Rv3516] or echA20 [Rv3550] or echA21 [Rv3774] or echA6 [Rv0905] and fadB2 [Rv0468] or fadB3 [Rv1715] or fadB5 [Rv1912c] or fadB4 [Rv3141] and fadA2 [Rv0243] or fadA3 [Rv1074c] or fadA5 [Rv3546] or fadA6 [Rv3556c] or fadA4 [Rv1323] or Rv0859 | -
R555 | NAD + COA + FAD + DOCOSANOYL_COA => NADH + ACCOA + FADH2 + EICOSANOYL_COA | several | - | fadE1 [Rv0131c] or fadE2 [Rv0154c] or Rv0215c or fadE4 [Rv0231] or fadE5 [Rv0244c] or fadE6 [Rv0271c] or fadE7 [Rv0400c] or fadE9 [Rv0752c] or fadE10 [Rv0873] or fadE12 [Rv0972c] or fadE13 [Rv0975c] or mbtN [Rv1346] or fadE15 [Rv1467c] or fadE16 [Rv1679] or fadE18 [Rv1933c] or fadE17 [Rv1934c] or fadE20 [Rv2724c] or fadE21 [Rv2789c] or fadE22 [Rv3061c] or fadE24 [Rv3139] or fadE23 [Rv3140] or fadE25 [Rv3274c] or fadE26 [Rv3504] or fadE27 [Rv3505] or fadE29 [Rv3543c] or fadE28 [Rv3544c] or fadE30 [Rv3560c] or fadE31 [Rv3562] or fadE32 [Rv3563] or fadE33 [Rv3564] or fadE34 [Rv3573c] or fadE36 [Rv3761c] or fadE35 [Rv3797] or fadE8 [Rv0672] or fadE19 [Rv2500c] and echA1 [Rv0222] or echA2 [Rv0456c] or echA3 [Rv0632c] or echA4 [Rv0673] or echA5 [Rv0675] or echA7 [Rv0971c] or echA8 [Rv1070c] or echA9 [Rv1071c] or echA11 [Rv1141c] or echA10 [Rv1142c] or echA12 [Rv1472] or echA13 [Rv1935c] or echA14 [Rv2486] or echA15 [Rv2679] or echA16 [Rv2831] or echA17 [Rv3039c] or echA19 [Rv3516] or echA20 [Rv3550] or echA21 [Rv3774] or echA6 [Rv0905] and fadB2 [Rv0468] or fadB3 [Rv1715] or fadB5 [Rv1912c] or fadB4 [Rv3141] and fadA2 [Rv0243] or fadA3 [Rv1074c] or fadA5 [Rv3546] or fadA6 [Rv3556c] or fadA4 [Rv1323] or Rv0859 | -
R556 | NAD + COA + FAD + EICOSANOYL_COA => NADH + ACCOA + FADH2 + OCTADECANOYL_COA | several | - | fadE1 [Rv0131c] or fadE2 [Rv0154c] or Rv0215c or fadE4 [Rv0231] or fadE5 [Rv0244c] or fadE6 [Rv0271c] or fadE7 [Rv0400c] or fadE9 [Rv0752c] or fadE10 [Rv0873] or fadE12 [Rv0972c] or fadE13 [Rv0975c] or mbtN [Rv1346] or fadE15 [Rv1467c] or fadE16 [Rv1679] or fadE18 [Rv1933c] or fadE17 [Rv1934c] or fadE20 [Rv2724c] or fadE21 [Rv2789c] or fadE22 [Rv3061c] or fadE24 [Rv3139] or fadE23 [Rv3140] or fadE25 [Rv3274c] or fadE26 [Rv3504] or fadE27 [Rv3505] or fadE29 [Rv3543c] or fadE28 [Rv3544c] or fadE30 [Rv3560c] or fadE31 [Rv3562] or fadE32 [Rv3563] or fadE33 [Rv3564] or fadE34 [Rv3573c] or fadE36 [Rv3761c] or fadE35 [Rv3797] or fadE8 [Rv0672] or fadE19 [Rv2500c] and echA1 [Rv0222] or echA2 [Rv0456c] or echA3 [Rv0632c] or echA4 [Rv0673] or echA5 [Rv0675] or echA7 [Rv0971c] or echA8 [Rv1070c] or echA9 [Rv1071c] or echA11 [Rv1141c] or echA10 [Rv1142c] or echA12 [Rv1472] or echA13 [Rv1935c] or echA14 [Rv2486] or echA15 [Rv2679] or echA16 [Rv2831] or echA17 [Rv3039c] or echA19 [Rv3516] or echA20 [Rv3550] or echA21 [Rv3774] or echA6 [Rv0905] and fadB2 [Rv0468] or fadB3 [Rv1715] or fadB5 [Rv1912c] or fadB4 [Rv3141] and fadA2 [Rv0243] or fadA3 [Rv1074c] or fadA5 [Rv3546] or fadA6 [Rv3556c] or fadA4 [Rv1323] or Rv0859 | -
R557 | NAD + COA + FAD + OCTADECANOYL_COA => NADH + ACCOA + FADH2 + HEXADECANOYL_COA | several | - | fadE1 [Rv0131c] or fadE2 [Rv0154c] or Rv0215c or fadE4 [Rv0231] or fadE5 [Rv0244c] or fadE6 [Rv0271c] or fadE7 [Rv0400c] or fadE9 [Rv0752c] or fadE10 [Rv0873] or fadE12 [Rv0972c] or fadE13 [Rv0975c] or mbtN [Rv1346] or fadE15 [Rv1467c] or fadE16 [Rv1679] or fadE18 [Rv1933c] or fadE17 [Rv1934c] or fadE20 [Rv2724c] or fadE21 [Rv2789c] or fadE22 [Rv3061c] or fadE24 [Rv3139] or fadE23 [Rv3140] or fadE25 [Rv3274c] or fadE26 [Rv3504] or fadE27 [Rv3505] or fadE29 [Rv3543c] or fadE28 [Rv3544c] or fadE30 [Rv3560c] or fadE31 [Rv3562] or fadE32 [Rv3563] or fadE33 [Rv3564] or fadE34 [Rv3573c] or fadE36 [Rv3761c] or fadE35 [Rv3797] or fadE8 [Rv0672] or fadE19 [Rv2500c] and echA1 [Rv0222] or echA2 [Rv0456c] or echA3 [Rv0632c] or echA4 [Rv0673] or echA5 [Rv0675] or echA7 [Rv0971c] or echA8 [Rv1070c] or echA9 [Rv1071c] or echA11 [Rv1141c] or echA10 [Rv1142c] or echA12 [Rv1472] or echA13 [Rv1935c] or echA14 [Rv2486] or echA15 [Rv2679] or echA16 [Rv2831] or echA17 [Rv3039c] or echA19 [Rv3516] or echA20 [Rv3550] or echA21 [Rv3774] or echA6 [Rv0905] and fadB2 [Rv0468] or fadB3 [Rv1715] or fadB5 [Rv1912c] or fadB4 [Rv3141] and fadA2 [Rv0243] or fadA3 [Rv1074c] or fadA5 [Rv3546] or fadA6 [Rv3556c] or fadA4 [Rv1323] or Rv0859 | -
R558 | NAD + COA + FAD + HEXADECANOYL_COA => NADH + ACCOA + FADH2 + TETRADECANOYL_COA | several | - | fadE1 [Rv0131c] or fadE2 [Rv0154c] or Rv0215c or fadE4 [Rv0231] or fadE5 [Rv0244c] or fadE6 [Rv0271c] or fadE7 [Rv0400c] or fadE9 [Rv0752c] or fadE10 [Rv0873] or fadE12 [Rv0972c] or fadE13 [Rv0975c] or mbtN [Rv1346] or fadE15 [Rv1467c] or fadE16 [Rv1679] or fadE18 [Rv1933c] or fadE17 [Rv1934c] or fadE20 [Rv2724c] or fadE21 [Rv2789c] or fadE22 [Rv3061c] or fadE24 [Rv3139] or fadE23 [Rv3140] or fadE25 [Rv3274c] or fadE26 [Rv3504] or fadE27 [Rv3505] or fadE29 [Rv3543c] or fadE28 [Rv3544c] or fadE30 [Rv3560c] or fadE31 [Rv3562] or fadE32 [Rv3563] or fadE33 [Rv3564] or fadE34 [Rv3573c] or fadE36 [Rv3761c] or fadE35 [Rv3797] or fadE8 [Rv0672] or fadE19 [Rv2500c] and echA1 [Rv0222] or echA2 [Rv0456c] or echA3 [Rv0632c] or echA4 [Rv0673] or echA5 [Rv0675] or echA7 [Rv0971c] or echA8 [Rv1070c] or echA9 [Rv1071c] or echA11 [Rv1141c] or echA10 [Rv1142c] or echA12 [Rv1472] or echA13 [Rv1935c] or echA14 [Rv2486] or echA15 [Rv2679] or echA16 [Rv2831] or echA17 [Rv3039c] or echA19 [Rv3516] or echA20 [Rv3550] or echA21 [Rv3774] or echA6 [Rv0905] and fadB2 [Rv0468] or fadB3 [Rv1715] or fadB5 [Rv1912c] or fadB4 [Rv3141] and fadA2 [Rv0243] or fadA3 [Rv1074c] or fadA5 [Rv3546] or fadA6 [Rv3556c] or fadA4 [Rv1323] or Rv0859 | -
R559 | NAD + COA + FAD + TETRADECANOYL_COA => NADH + ACCOA + FADH2 + DODECANOYL_COA | several | - | fadE1 [Rv0131c] or fadE2 [Rv0154c] or Rv0215c or fadE4 [Rv0231] or fadE5 [Rv0244c] or fadE6 [Rv0271c] or fadE7 [Rv0400c] or fadE9 [Rv0752c] or fadE10 [Rv0873] or fadE12 [Rv0972c] or fadE13 [Rv0975c] or mbtN [Rv1346] or fadE15 [Rv1467c] or fadE16 [Rv1679] or fadE18 [Rv1933c] or fadE17 [Rv1934c] or fadE20 [Rv2724c] or fadE21 [Rv2789c] or fadE22 [Rv3061c] or fadE24 [Rv3139] or fadE23 [Rv3140] or fadE25 [Rv3274c] or fadE26 [Rv3504] or fadE27 [Rv3505] or fadE29 [Rv3543c] or fadE28 [Rv3544c] or fadE30 [Rv3560c] or fadE31 [Rv3562] or fadE32 [Rv3563] or fadE33 [Rv3564] or fadE34 [Rv3573c] or fadE36 [Rv3761c] or fadE35 [Rv3797] or fadE8 [Rv0672] or fadE19 [Rv2500c] and echA1 [Rv0222] or echA2 [Rv0456c] or echA3 [Rv0632c] or echA4 [Rv0673] or echA5 [Rv0675] or echA7 [Rv0971c] or echA8 [Rv1070c] or echA9 [Rv1071c] or echA11 [Rv1141c] or echA10 [Rv1142c] or echA12 [Rv1472] or echA13 [Rv1935c] or echA14 [Rv2486] or echA15 [Rv2679] or echA16 [Rv2831] or echA17 [Rv3039c] or echA19 [Rv3516] or echA20 [Rv3550] or echA21 [Rv3774] or echA6 [Rv0905] and fadB2 [Rv0468] or fadB3 [Rv1715] or fadB5 [Rv1912c] or fadB4 [Rv3141] and fadA2 [Rv0243] or fadA3 [Rv1074c] or fadA5 [Rv3546] or fadA6 [Rv3556c] or fadA4 [Rv1323] or Rv0859 | -
R560 | NAD + COA + FAD + DODECANOYL_COA => NADH + ACCOA + FADH2 + DECANOYL_COA | several | - | fadE1 [Rv0131c] or fadE2 [Rv0154c] or Rv0215c or fadE4 [Rv0231] or fadE5 [Rv0244c] or fadE6 [Rv0271c] or fadE7 [Rv0400c] or fadE9 [Rv0752c] or fadE10 [Rv0873] or fadE12 [Rv0972c] or fadE13 [Rv0975c] or mbtN [Rv1346] or fadE15 [Rv1467c] or fadE16 [Rv1679] or fadE18 [Rv1933c] or fadE17 [Rv1934c] or fadE20 [Rv2724c] or fadE21 [Rv2789c] or fadE22 [Rv3061c] or fadE24 [Rv3139] or fadE23 [Rv3140] or fadE25 [Rv3274c] or fadE26 [Rv3504] or fadE27 [Rv3505] or fadE29 [Rv3543c] or fadE28 [Rv3544c] or fadE30 [Rv3560c] or fadE31 [Rv3562] or fadE32 [Rv3563] or fadE33 [Rv3564] or fadE34 [Rv3573c] or fadE36 [Rv3761c] or fadE35 [Rv3797] or fadE8 [Rv0672] or fadE19 [Rv2500c] and echA1 [Rv0222] or echA2 [Rv0456c] or echA3 [Rv0632c] or echA4 [Rv0673] or echA5 [Rv0675] or echA7 [Rv0971c] or echA8 [Rv1070c] or echA9 [Rv1071c] or echA11 [Rv1141c] or echA10 [Rv1142c] or echA12 [Rv1472] or echA13 [Rv1935c] or echA14 [Rv2486] or echA15 [Rv2679] or echA16 [Rv2831] or echA17 [Rv3039c] or echA19 [Rv3516] or echA20 [Rv3550] or echA21 [Rv3774] or echA6 [Rv0905] and fadB2 [Rv0468] or fadB3 [Rv1715] or fadB5 [Rv1912c] or fadB4 [Rv3141] and fadA2 [Rv0243] or fadA3 [Rv1074c] or fadA5 [Rv3546] or fadA6 [Rv3556c] or fadA4 [Rv1323] or Rv0859 | -
R561 | NAD + COA + FAD + DECANOYL_COA => NADH + ACCOA + FADH2 + OCTANOYL_COA | several | - | fadE1 [Rv0131c] or fadE2 [Rv0154c] or Rv0215c or fadE4 [Rv0231] or fadE5 [Rv0244c] or fadE6 [Rv0271c] or fadE7 [Rv0400c] or fadE9 [Rv0752c] or fadE10 [Rv0873] or fadE12 [Rv0972c] or fadE13 [Rv0975c] or mbtN [Rv1346] or fadE15 [Rv1467c] or fadE16 [Rv1679] or fadE18 [Rv1933c] or fadE17 [Rv1934c] or fadE20 [Rv2724c] or fadE21 [Rv2789c] or fadE22 [Rv3061c] or fadE24 [Rv3139] or fadE23 [Rv3140] or fadE25 [Rv3274c] or fadE26 [Rv3504] or fadE27 [Rv3505] or fadE29 [Rv3543c] or fadE28 [Rv3544c] or fadE30 [Rv3560c] or fadE31 [Rv3562] or fadE32 [Rv3563] or fadE33 [Rv3564] or fadE34 [Rv3573c] or fadE36 [Rv3761c] or fadE35 [Rv3797] or fadE8 [Rv0672] or fadE19 [Rv2500c] and echA1 [Rv0222] or echA2 [Rv0456c] or echA3 [Rv0632c] or echA4 [Rv0673] or echA5 [Rv0675] or echA7 [Rv0971c] or echA8 [Rv1070c] or echA9 [Rv1071c] or echA11 [Rv1141c] or echA10 [Rv1142c] or echA12 [Rv1472] or echA13 [Rv1935c] or echA14 [Rv2486] or echA15 [Rv2679] or echA16 [Rv2831] or echA17 [Rv3039c] or echA19 [Rv3516] or echA20 [Rv3550] or echA21 [Rv3774] or echA6 [Rv0905] and fadB2 [Rv0468] or fadB3 [Rv1715] or fadB5 [Rv1912c] or fadB4 [Rv3141] and fadA2 [Rv0243] or fadA3 [Rv1074c] or fadA5 [Rv3546] or fadA6 [Rv3556c] or fadA4 [Rv1323] or Rv0859 | -
R562 | NAD + COA + FAD + OCTANOYL_COA => NADH + ACCOA + FADH2 + HEXANOYL_COA | several | - | fadE1 [Rv0131c] or fadE2 [Rv0154c] or Rv0215c or fadE4 [Rv0231] or fadE5 [Rv0244c] or fadE6 [Rv0271c] or fadE7 [Rv0400c] or fadE9 [Rv0752c] or fadE10 [Rv0873] or fadE12 [Rv0972c] or fadE13 [Rv0975c] or mbtN [Rv1346] or fadE15 [Rv1467c] or fadE16 [Rv1679] or fadE18 [Rv1933c] or fadE17 [Rv1934c] or fadE20 [Rv2724c] or fadE21 [Rv2789c] or fadE22 [Rv3061c] or fadE24 [Rv3139] or fadE23 [Rv3140] or fadE25 [Rv3274c] or fadE26 [Rv3504] or fadE27 [Rv3505] or fadE29 [Rv3543c] or fadE28 [Rv3544c] or fadE30 [Rv3560c] or fadE31 [Rv3562] or fadE32 [Rv3563] or fadE33 [Rv3564] or fadE34 [Rv3573c] or fadE36 [Rv3761c] or fadE35 [Rv3797] or fadE8 [Rv0672] or fadE19 [Rv2500c] and echA1 [Rv0222] or echA2 [Rv0456c] or echA3 [Rv0632c] or echA4 [Rv0673] or echA5 [Rv0675] or echA7 [Rv0971c] or echA8 [Rv1070c] or echA9 [Rv1071c] or echA11 [Rv1141c] or echA10 [Rv1142c] or echA12 [Rv1472] or echA13 [Rv1935c] or echA14 [Rv2486] or echA15 [Rv2679] or echA16 [Rv2831] or echA17 [Rv3039c] or echA19 [Rv3516] or echA20 [Rv3550] or echA21 [Rv3774] or echA6 [Rv0905] and fadB2 [Rv0468] or fadB3 [Rv1715] or fadB5 [Rv1912c] or fadB4 [Rv3141] and fadA2 [Rv0243] or fadA3 [Rv1074c] or fadA5 [Rv3546] or fadA6 [Rv3556c] or fadA4 [Rv1323] or Rv0859 | -
R563 | NAD + COA + FAD + HEXANOYL_COA => NADH + ACCOA + FADH2 + BUTANOYL_COA | several | - | fadE1 [Rv0131c] or fadE2 [Rv0154c] or Rv0215c or fadE4 [Rv0231] or fadE5 [Rv0244c] or fadE6 [Rv0271c] or fadE7 [Rv0400c] or fadE9 [Rv0752c] or fadE10 [Rv0873] or fadE12 [Rv0972c] or fadE13 [Rv0975c] or mbtN [Rv1346] or fadE15 [Rv1467c] or fadE16 [Rv1679] or fadE18 [Rv1933c] or fadE17 [Rv1934c] or fadE20 [Rv2724c] or fadE21 [Rv2789c] or fadE22 [Rv3061c] or fadE24 [Rv3139] or fadE23 [Rv3140] or fadE25 [Rv3274c] or fadE26 [Rv3504] or fadE27 [Rv3505] or fadE29 [Rv3543c] or fadE28 [Rv3544c] or fadE30 [Rv3560c] or fadE31 [Rv3562] or fadE32 [Rv3563] or fadE33 [Rv3564] or fadE34 [Rv3573c] or fadE36 [Rv3761c] or fadE35 [Rv3797] or fadE8 [Rv0672] or fadE19 [Rv2500c] and echA1 [Rv0222] or echA2 [Rv0456c] or echA3 [Rv0632c] or echA4 [Rv0673] or echA5 [Rv0675] or echA7 [Rv0971c] or echA8 [Rv1070c] or echA9 [Rv1071c] or echA11 [Rv1141c] or echA10 [Rv1142c] or echA12 [Rv1472] or echA13 [Rv1935c] or echA14 [Rv2486] or echA15 [Rv2679] or echA16 [Rv2831] or echA17 [Rv3039c] or echA19 [Rv3516] or echA20 [Rv3550] or echA21 [Rv3774] or echA6 [Rv0905] and fadB2 [Rv0468] or fadB3 [Rv1715] or fadB5 [Rv1912c] or fadB4 [Rv3141] and fadA2 [Rv0243] or fadA3 [Rv1074c] or fadA5 [Rv3546] or fadA6 [Rv3556c] or fadA4 [Rv1323] or Rv0859 | -
R564 | NAD + COA + FAD + BUTANOYL_COA => NADH + 2 ACCOA + FADH2 | several | - | fadE1 [Rv0131c] or fadE2 [Rv0154c] or Rv0215c or fadE4 [Rv0231] or fadE5 [Rv0244c] or fadE6 [Rv0271c] or fadE7 [Rv0400c] or fadE9 [Rv0752c] or fadE10 [Rv0873] or fadE12 [Rv0972c] or fadE13 [Rv0975c] or mbtN [Rv1346] or fadE15 [Rv1467c] or fadE16 [Rv1679] or fadE18 [Rv1933c] or fadE17 [Rv1934c] or fadE20 [Rv2724c] or fadE21 [Rv2789c] or fadE22 [Rv3061c] or fadE24 [Rv3139] or fadE23 [Rv3140] or fadE25 [Rv3274c] or fadE26 [Rv3504] or fadE27 [Rv3505] or fadE29 [Rv3543c] or fadE28 [Rv3544c] or fadE30 [Rv3560c] or fadE31 [Rv3562] or fadE32 [Rv3563] or fadE33 [Rv3564] or fadE34 [Rv3573c] or fadE36 [Rv3761c] or fadE35 [Rv3797] or fadE8 [Rv0672] or fadE19 [Rv2500c] and echA1 [Rv0222] or echA2 [Rv0456c] or echA3 [Rv0632c] or echA4 [Rv0673] or echA5 [Rv0675] or echA7 [Rv0971c] or echA8 [Rv1070c] or echA9 [Rv1071c] or echA11 [Rv1141c] or echA10 [Rv1142c] or echA12 [Rv1472] or echA13 [Rv1935c] or echA14 [Rv2486] or echA15 [Rv2679] or echA16 [Rv2831] or echA17 [Rv3039c] or echA19 [Rv3516] or echA20 [Rv3550] or echA21 [Rv3774] or echA6 [Rv0905] and fadB2 [Rv0468] or fadB3 [Rv1715] or fadB5 [Rv1912c] or fadB4 [Rv3141] and fadA2 [Rv0243] or fadA3 [Rv1074c] or fadA5 [Rv3546] or fadA6 [Rv3556c] or fadA4 [Rv1323] or Rv0859 | -
R548 | ATP + COA + HEXACOSANOATE => PPi + AMP + HEXACOSANOYL_COA | several | - | fadD34 [Rv0035] or fadD10 [Rv0099] or fadD7 [Rv0119] or fadD5 [Rv0166] or fadD4 [Rv0214] or fadD2 [Rv0270] or Rv0275c or fadD30 [Rv0404] or fadD8 [Rv0551c] or Rv0852 or fadD14 [Rv1058] or fadD21 [Rv1185c] or fadD36 [Rv1193] or fadD6 [Rv1206] or mbtM [Rv1345] or fadD12 [Rv1427c] or fadD25 [Rv1521] or fadD24 [Rv1529] or fadD1 [Rv1750c] or fadD31 [Rv1925] or fadD15 [Rv2187] or fadD35 [Rv2505c] or fadD9 [Rv2590] or fadD26 [Rv2930] or fadD28 [Rv2941] or fadD22 [Rv2948c] or fadD29 [Rv2950c] or fadD13 [Rv3089] or fadD17 [Rv3506] or fadD18 [Rv3513c] or fadD19 [Rv3515c] or fadD3 [Rv3561] or fadD32 [Rv3801c] or fadD23 [Rv3826] | -
R541 | ATP + COA + HEXADECANOATE => PPi + AMP + HEXADECANOYL_COA | several | - | fadD34 [Rv0035] or fadD10 [Rv0099] or fadD7 [Rv0119] or fadD5 [Rv0166] or fadD4 [Rv0214] or fadD2 [Rv0270] or Rv0275c or fadD30 [Rv0404] or fadD8 [Rv0551c] or Rv0852 or fadD14 [Rv1058] or fadD21 [Rv1185c] or fadD36 [Rv1193] or fadD6 [Rv1206] or mbtM [Rv1345] or fadD12 [Rv1427c] or fadD25 [Rv1521] or fadD24 [Rv1529] or fadD1 [Rv1750c] or fadD31 [Rv1925] or fadD15 [Rv2187] or fadD35 [Rv2505c] or fadD9 [Rv2590] or fadD26 [Rv2930] or fadD28 [Rv2941] or fadD22 [Rv2948c] or fadD29 [Rv2950c] or fadD13 [Rv3089] or fadD17 [Rv3506] or fadD18 [Rv3513c] or fadD19 [Rv3515c] or fadD3 [Rv3561] or fadD32 [Rv3801c] or fadD23 [Rv3826] | -
R574 | MAG => GL + 0.2 HEXADECANOATE + 0.1 OCTADECANOATE + 0.1 9_OCTADECENOATE + 0.1 EICOSANOATE + 0.1 tetracosanoate + 0.1 HEXACOSANOATE + 0.1 PENTADECANOATE + 0.1 NONADECANOATE | several | - | Rv0183 or Rv2854 | -
R1 | ATP + GL => GL3P + H + ADP | several | - | glpK [Rv3696c] | -
R591 | DHAP + NADH <=> GL3P + NAD | several | - | gpdA2 [Rv2982c] or Rv0564 | -
R592 | GL3P + CDPDG <=> CMP + PGP | several | - | pgsA3 [Rv2746c] | -
R593 | PGP => PI + PG | several | - | - | -
CL | 0.647 CDPDG + 0.647 PG => 0.647 CMP + CL | several | - | pgsA2 [Rv1822] | -
R551 | ATP + COA + NONADECANOATE => PPi + AMP + NONADECANOYL_COA | several | - | fadD34 [Rv0035] or fadD10 [Rv0099] or fadD7 [Rv0119] or fadD5 [Rv0166] or fadD4 [Rv0214] or fadD2 [Rv0270] or Rv0275c or fadD30 [Rv0404] or fadD8 [Rv0551c] or Rv0852 or fadD14 [Rv1058] or fadD21 [Rv1185c] or fadD36 [Rv1193] or fadD6 [Rv1206] or mbtM [Rv1345] or fadD12 [Rv1427c] or fadD25 [Rv1521] or fadD24 [Rv1529] or fadD1 [Rv1750c] or fadD31 [Rv1925] or fadD15 [Rv2187] or fadD35 [Rv2505c] or fadD9 [Rv2590] or fadD26 [Rv2930] or fadD28 [Rv2941] or fadD22 [Rv2948c] or fadD29 [Rv2950c] or fadD13 [Rv3089] or fadD17 [Rv3506] or fadD18 [Rv3513c] or fadD19 [Rv3515c] or fadD3 [Rv3561] or fadD32 [Rv3801c] or fadD23 [Rv3826] | -
R543 | ATP + COA + OCTADECANOATE => PPi + AMP + OCTADECANOYL_COA | several | - | fadD34 [Rv0035] or fadD10 [Rv0099] or fadD7 [Rv0119] or fadD5 [Rv0166] or fadD4 [Rv0214] or fadD2 [Rv0270] or Rv0275c or fadD30 [Rv0404] or fadD8 [Rv0551c] or Rv0852 or fadD14 [Rv1058] or fadD21 [Rv1185c] or fadD36 [Rv1193] or fadD6 [Rv1206] or mbtM [Rv1345] or fadD12 [Rv1427c] or fadD25 [Rv1521] or fadD24 [Rv1529] or fadD1 [Rv1750c] or fadD31 [Rv1925] or fadD15 [Rv2187] or fadD35 [Rv2505c] or fadD9 [Rv2590] or fadD26 [Rv2930] or fadD28 [Rv2941] or fadD22 [Rv2948c] or fadD29 [Rv2950c] or fadD13 [Rv3089] or fadD17 [Rv3506] or fadD18 [Rv3513c] or fadD19 [Rv3515c] or fadD3 [Rv3561] or fadD32 [Rv3801c] or fadD23 [Rv3826] | -
R549 | ATP + COA + PENTADECANOATE => PPi + AMP + PENTADECANOYL_COA | several | - | fadD34 [Rv0035] or fadD10 [Rv0099] or fadD7 [Rv0119] or fadD5 [Rv0166] or fadD4 [Rv0214] or fadD2 [Rv0270] or Rv0275c or fadD30 [Rv0404] or fadD8 [Rv0551c] or Rv0852 or fadD14 [Rv1058] or fadD21 [Rv1185c] or fadD36 [Rv1193] or fadD6 [Rv1206] or mbtM [Rv1345] or fadD12 [Rv1427c] or fadD25 [Rv1521] or fadD24 [Rv1529] or fadD1 [Rv1750c] or fadD31 [Rv1925] or fadD15 [Rv2187] or fadD35 [Rv2505c] or fadD9 [Rv2590] or fadD26 [Rv2930] or fadD28 [Rv2941] or fadD22 [Rv2948c] or fadD29 [Rv2950c] or fadD13 [Rv3089] or fadD17 [Rv3506] or fadD18 [Rv3513c] or fadD19 [Rv3515c] or fadD3 [Rv3561] or fadD32 [Rv3801c] or fadD23 [Rv3826] | -